MegaModel for ASV01255;seqs=8684;samples=88 from 1 members (ModelSEED/MicrobiomeNotebooks): Transport, Inner Membrane
Organism: an organism or community that the file does not name
24 reactions.
The model file names no subsystems; reactions are grouped by the subsystem or pathway that their identifiers have in BiGG, VMH, KEGG or MetaCyc, so a group may be only a fragment of its pathway.

1. Adenosylcobalamin transport via ABC system, periplasmatic (ADOCBLabcpp)
   Adenosylcobalamin [periplasm] + ATP [cytosol] + H2O [cytosol] → Adenosylcobalamin [cytosol] + ADP [cytosol] + H+ [cytosol] + phosphate [cytosol]

2. L-arginine transport via ABC system, periplasmatic (ARGabcpp), EC 3.6.3.21
   L-arginine [periplasm] + ATP [cytosol] + H2O [cytosol] → ADP [cytosol] + L-arginine [cytosol] + H+ [cytosol] + phosphate [cytosol]

3. Cob(1)alamin transport via ABC system, periplasmatic (CBL1abcpp), EC 3.6.3.33
   Cob(I)alamin [periplasm] + ATP [cytosol] + H2O [cytosol] → Cob(I)alamin [cytosol] + ADP [cytosol] + H+ [cytosol] + phosphate [cytosol]

4. CO2 Transporter via Diffusion, periplasmatic (CO2tpp)
   CO2 [periplasm] ⇌ CO2 [cytosol]

5. chromate transport out via proton antiport, periplasmatic (CRO4t3pp)
   chromate [cytosol] + H+ [periplasm] ⇌ chromate [periplasm] + H+ [cytosol]

6. deoxyguanosine transport in via proton symport, periplasmatic (DGSNt2pp)
   Deoxyguanosine [periplasm] + H+ [periplasm] → Deoxyguanosine [cytosol] + H+ [cytosol]

7. deoxyinosine transport in via proton symport, periplasmatic (DINSt2pp)
   Deoxyinosine [periplasm] + H+ [periplasm] → Deoxyinosine [cytosol] + H+ [cytosol]

8. deoxyuridine transport in via proton symport, periplasmatic (DURIt2pp)
   Deoxyuridine [periplasm] + H+ [periplasm] → Deoxyuridine [cytosol] + H+ [cytosol]

9. D-Lactate Transport via Proton Symport, periplasmatic (D_LACt2pp)
   D-lactate [periplasm] + H+ [periplasm] ⇌ H+ [cytosol] + D-lactate [cytosol]

10. galacturonate transport in via proton symport, periplasmatic (GALURt2rpp)
   D-Galacturonate [cytosol] + H+ [cytosol] ⇌ D-Galacturonate [periplasm] + H+ [periplasm]

11. glucuronate transport in via proton symport, periplasmatic (GLCURt2rpp)
   D-glucuronate [periplasm] + H+ [periplasm] ⇌ D-glucuronate [cytosol] + H+ [cytosol]

12. D-glucose transport via ABC system, periplasmatic (GLCabcpp), EC 3.6.3.17
   ATP [cytosol] + D-glucose [periplasm] + H2O [cytosol] → ADP [cytosol] + D-glucose [cytosol] + H+ [cytosol] + phosphate [cytosol]

13. H2O Transport via Diffusion, periplasmatic (H2Otpp)
   H2O [periplasm] ⇌ H2O [cytosol]

14. H+/K+ Gastric/Non-Gastric P-ATPase And ABC ATPase, periplasmatic (HKtpp), EC 3.6.3.10, 3.6.3.12
   ATP [cytosol] + H2O [cytosol] + potassium [periplasm] → ADP [cytosol] + H+ [periplasm] + potassium [cytosol] + phosphate [cytosol]

15. ZN2t4, periplasmatic (ZN2t4pp)
   Zinc [cytosol] + H+ [periplasm] + potassium [periplasm] ⇌ Zinc [periplasm] + H+ [cytosol] + potassium [cytosol]

16. Inosine Transport in via Proton Symport, Reversible, periplasmatic (INSt2pp)
   Inosine [periplasm] + H+ [periplasm] ⇌ Inosine [cytosol] + H+ [cytosol]

17. L-leucine reversible transport via proton symport, periplasmatic (LEUt2rpp)
   H+ [periplasm] + L-leucine [periplasm] ⇌ H+ [cytosol] + L-leucine [cytosol]

18. maltose transport via ABC system, periplasmatic (MALTabcpp), EC 3.6.3.19
   Maltose [periplasm] + ATP [cytosol] + H2O [cytosol] → ADP [cytosol] + H+ [cytosol] + Maltose [cytosol] + phosphate [cytosol]

19. manganese transport in via proton symport, periplasmatic (MNt2pp)
   H+ [periplasm] + Mn2+ [periplasm] → Mn2+ [cytosol] + H+ [cytosol]

20. Putrescine-ABC transport, periplasmatic (PTRCabcpp), EC 3.6.3.31
   Putrescine [periplasm] + ATP [cytosol] + H2O [cytosol] → Putrescine [cytosol] + ADP [cytosol] + H+ [cytosol] + phosphate [cytosol]

21. L-serine reversible transport via proton symport, periplasmatic (SERt2rpp)
   H+ [periplasm] + L-serine [periplasm] ⇌ H+ [cytosol] + L-serine [cytosol]

22. spermidine transport via ABC system, periplasmatic (SPMDabcpp), EC 3.6.3.31
   Spermidine [periplasm] + ATP [cytosol] + H2O [cytosol] → Spermidine [cytosol] + ADP [cytosol] + H+ [cytosol] + phosphate [cytosol]

23. L-threonine reversible transport via proton symport, periplasmatic (THRt2rpp)
   H+ [periplasm] + L-threonine [periplasm] ⇌ H+ [cytosol] + L-threonine [cytosol]

24. Urea Transport via Facilitate Diffusion, periplasmatic (UREAtpp)
   Urea [periplasm] ⇌ Urea [cytosol]